One subsystem of AGORA2 Neisseria mucosa ATCC 25996, a genome-scale metabolic model of Neisseria mucosa ATCC 25996, version 2.01: 6 reactions and 2 genes.
Reactions are grouped by the subsystem they have in other AGORA2 strains.

1. Chloramphenicol Microbiota nitroreduction
   Chloramphenicol + proton + Nicotinamide adenine dinucleotide phosphate - reduced ⇌ Water + Nicotinamide adenine dinucleotide phosphate + Nitrosochloramphenicol  (cytoplasm)
   Genes: 546266.6.1702.peg or 546266.6.1828.peg

2. Cytochrome Cbb3 oxidase (Ubiquinol), periplasmatic
   4 proton [cytoplasm] + 0.5 O2 [cytoplasm] + Ubiquinol-8 [cytoplasm] → Water [cytoplasm] + 4 proton [periplasm] + Ubiquinone-8 [cytoplasm]

3. Clonazepam Microbiota nitroreduction
   Clonazepam + 3 proton + 3 Nicotinamide adenine dinucleotide phosphate - reduced ⇌ 7-Aminoclonazepam + 2 Water + 3 Nicotinamide adenine dinucleotide phosphate  (cytoplasm)
   Genes: 546266.6.1702.peg or 546266.6.1828.peg

4. Nitric oxide reductase (Menaquinol), periplasmatic
   Menaquinol 8 [cytoplasm] + 2 Nitric oxide [periplasm] → Water [periplasm] + Menaquinone 8 [cytoplasm] + Nitrous oxide [periplasm]

5. Nitrazepam Microbiota nitroreduction
   3 proton + 3 Nicotinamide adenine dinucleotide phosphate - reduced + Nitrazepam, Benzalin, Neozepam ⇌ 7-Amino Nitrozepam + 2 Water + 3 Nicotinamide adenine dinucleotide phosphate  (cytoplasm)
   Genes: 546266.6.1702.peg or 546266.6.1828.peg

6. NAD(P) transhydrogenase, periplasmatic, EC 1.6.1.1
   2 proton [periplasm] + Nicotinamide adenine dinucleotide - reduced [cytoplasm] + Nicotinamide adenine dinucleotide phosphate [cytoplasm] → 2 proton [cytoplasm] + Nicotinamide adenine dinucleotide [cytoplasm] + Nicotinamide adenine dinucleotide phosphate - reduced [cytoplasm]

Subsystem: Drug metabolism